Path2Models BMID000000142034: Inositol phosphate metabolism
Organism: Pseudomonas putida (strain W619)
7 reactions and 10 genes.
The model assigns no subsystems; reactions are grouped by the KEGG pathway of their KEGG reaction, so a group may be only a fragment of its pathway. Arrows are two-way because the pipeline did not curate directions.

- glycerone phosphate ⇌ D-glyceraldehyde 3-phosphate in the intracellular. D-glyceraldehyde-3-phosphate aldose-ketose-isomerase (EC 5.3.1.1), encoded by PputW619_0717 or MetaCyc_GHHJ_720_MONOMER.
- H2O + 1D-myo-inositol 4-phosphate(2-) ⇌ myo-inositol + phosphate in the intracellular. 1D-myo-Inositol 4-phosphate phosphohydrolase (EC 3.1.3.25), encoded by PputW619_4340 or MetaCyc_GHHJ_4402_MONOMER.
- H2O + 1D-myo-inositol 3-phosphate(2-) ⇌ myo-inositol + phosphate in the intracellular. 1D-myo-Inositol 3-phosphate phosphohydrolase (EC 3.1.3.25), encoded by PputW619_4340 or MetaCyc_GHHJ_4402_MONOMER.
- H2O + 1D-myo-inositol 1-phosphate(2-) ⇌ myo-inositol + phosphate in the intracellular. 1D-myo-Inositol 1-phosphate phosphohydrolase (EC 3.1.3.25), encoded by PputW619_4340.
- beta-D-glucose 6-phosphate(2-) ⇌ 1D-myo-inositol 3-phosphate(2-) in the intracellular. 1D-myo-inositol-3-phosphate lyase (isomerizing) (EC 5.5.1.4), no gene assigned.
- CoA + 3-oxopropanoate + NAD(+) ⇌ NADH(2-) + CO(2) + acetyl-CoA(4-) in the intracellular. 3-Oxopropanoate:NAD+ oxidoreductase (decarboxylating, CoA-acetylating) (EC 1.2.1.-, 1.2.1.18, 1.2.1.27), encoded by PputW619_0767 or PputW619_2619 or PputW619_4566 or MetaCyc_GHHJ_777_MONOMER or MetaCyc_GHHJ_2663_MONOMER or MetaCyc_GHHJ_4640_MONOMER.
- CO(2) + acetyl-CoA(4-) + NADPH ⇌ CoA + 3-oxopropanoate + NADP(+) in the intracellular. 3-Oxopropanoate:NADP+ oxidoreductase (decarboxylating, CoA-acetylating) (EC 1.2.1.-, 1.2.1.18), encoded by PputW619_0767 or PputW619_2619 or PputW619_4566.

Genes: PputW619_0717, MetaCyc_GHHJ_720_MONOMER, PputW619_0767, PputW619_2619, PputW619_4566, MetaCyc_GHHJ_777_MONOMER, MetaCyc_GHHJ_2663_MONOMER, MetaCyc_GHHJ_4640_MONOMER, PputW619_4340, MetaCyc_GHHJ_4402_MONOMER